Phosphatidylethanolamine Biosynthesis PE(22:6(5Z,7Z,10Z,13Z,16Z,19Z)-OH(4)/18:0) (SMP0127609, PW129228)

Organism: Homo sapiens
Category: Metabolic

Summary
Phosphatidylethanolamines (PE) are a class of phospholipids that incorporate a phosphoric acid headgroup into a diacylglycerol backbone. They are the second most abundant phospholipid in eukaryotic cell membranes, and contrary to phosphatidylcholine, it is concentrated with phosphatidylserine in the cell membrane's inner leaflet. In Homo sapiens, there exist two phosphatidylethanolamine biosynthesis pathways. In the visualization, all enzymes that are dark green in colour are membrane-localized. The first pathway synthesizes phosphatidylethanolamine from ethanolamine via the Kennedy pathway. First, the cytosol-localized enzyme choline/ethanolamine kinase catalyzes the conversion of choline into phosphocholine. Second, choline-phosphate cytidylyltransferase, localized to the endoplasmic reticulum membrane, catalyzes the conversion of phosphocholine to CDP-choline. Last, choline/ethanolaminephosphotransferase catalyzes phosphatidylcholine biosynthesis from CDP-choline. It requires either magnesium or manganese ions as cofactors. Phosphatidylethanolamine is also synthesized from phosphatidylserine at the mitochondrial inner membrane by phosphatidylserine decarboxylase. Phosphatidylserine, itself, is synthesized using a base-exchange reaction with phosphatidylcholine. This reaction is catalyzed by phosphatidylserine synthase which is located in the endoplasmic reticulum membrane.

Reactions among these elements
1. Ethanolamine + Adenosine triphosphate => O-Phosphoethanolamine + Adenosine diphosphate + Hydrogen Ion; catalysed by Choline/ethanolamine kinase (CHKA)
2. Cytidine triphosphate + O-Phosphoethanolamine => Pyrophosphate + CDP-ethanolamine; catalysed by Ethanolamine-phosphate cytidylyltransferase (PCYT2)

Proteins
Choline/ethanolamine kinase (CHKB, Q9Y259); Ethanolamine-phosphate cytidylyltransferase (PCYT2, Q99447); PhosphatidylSerine SYnthase; Choline/EthanolaminePhosphoTransferase

Genes in the diagram
CHKA, PTDSS1, PISD, CEPT1

Metabolites
Adenosine diphosphate; Adenosine triphosphate; Carbon dioxide; CDP-ethanolamine; Choline; Cytidine monophosphate; Cytidine triphosphate; Ethanolamine; Hydrogen Ion; L-Serine; O-Phosphoethanolamine; Phosphatidylcholine; Pyrophosphate

References
PMID 22791820, PMID 10893425, PMID 19915674, PMID 1618328, PMID 16554811, PMID 15489334, PMID 9083101, PMID 14702039